iJN678 (mtefagh/sparseQFCA.jl): Nucleotide Salvage Pathway
Organism: an organism or community that the file does not name
18 reactions and 39 genes.
The model file names no subsystems; reactions are grouped by the subsystem or pathway that their identifiers have in BiGG, VMH, KEGG or MetaCyc, so a group may be only a fragment of its pathway.

- H+ + Phosphoenolpyruvate + UDP C9H11N2O12P2 => Pyruvate + UTP C9H11N2O15P3 in the cytosol. Pyruvate kinase(2) (EC 2.7.1.40), encoded by pykF.
- 24.6361 2-Hydroxy-3-oxopropanoate [cytosol] + 1.53319 3-(4-Hydroxyphenyl)pyruvate [cytosol] + 1.93684 ATP C10H12N5O13P3 [cytosol] + CMP C9H12N3O8P [cytosol] + 1.53319 L-Glutamate [cytosol] + 83.0791 H2O [cytosol] + 184.722 H+ [cytosol] + 4.02703 H+ [periplasm] + 24.6361 NADH [cytosol] + 9.63185 NADPH [cytosol] + 680 Plastoquinone [thylakoid lumen] + 2.40223e-14 5-Phospho-alpha-D-ribose 1-diphosphate [cytosol] + 2.4869e-14 D-Ribulose 1,5-bisphosphate [cytosol] + 4.43307 Sedoheptulose 1,7-bisphosphate [cytosol] + 2.09465 L-Serine [cytosol] + 4.02703 Spermidine [periplasm] + 680 Succinate [cytosol] + 52.4328 Sucrose C12H22O11 [extracellular space] + 9.63185 Oxidized thioredoxin [cytosol] + 2.40223e-14 Uracil [cytosol] + 77.7092 Urea CH4N2O [cytosol] + 2.0754 Urea CH4N2O [extracellular space] + 0.936836 Zinc [periplasm] <=> 4.9738e-14 3-Phospho-D-glycerate [cytosol] + 1.93684 ADP C10H12N5O10P2 [cytosol] + 1.53319 2-Oxoglutarate [cytosol] + CDP C9H12N3O11P2 [cytosol] + 77.7092 CO2 [cytosol] + 680 Fumarate [cytosol] + 24.6361 (R)-Glycerate [cytosol] + 24.6361 NAD+ [cytosol] + 9.63185 NADP+ [cytosol] + 157.513 Ammonium [cytosol] + 5.36991 Phosphate [cytosol] + 2.40223e-14 Diphosphate [cytosol] + 680 Plastoquinol [thylakoid lumen] + 2.09465 Pyruvate [cytosol] + 4.43307 Sedoheptulose 7-phosphate [cytosol] + 4.02703 Spermidine [cytosol] + 52.4328 Sucrose C12H22O11 [periplasm] + 9.63185 Reduced thioredoxin [cytosol] + 1.53319 L-Tyrosine [cytosol] + 2.40223e-14 UMP C9H11N2O9P [cytosol] + 2.0754 Urea CH4N2O [periplasm] + 0.936836 Zinc [cytosol]. Cytidylate kinase (CMP) (EC 2.7.4.14, 2.7.4.25), encoded by panC_kcy and rbcL and rbcS and glpX and ilvA and frdA and sdhB and slr0600 and mmsB and sll0480 and upp and ureA and ureB and ureC and ureD and ureE and ureF and ureG and slr0798 and slr2044 and slr2045 and zntC.
- CDP C9H12N3O11P2 + H+ + Phosphoenolpyruvate => CTP C9H12N3O14P3 + Pyruvate in the cytosol. Pyruvate kinase(4) (EC 2.7.1.40), encoded by pykF.
- ATP C10H12N5O13P3 + CDP C9H12N3O11P2 <=> ADP C10H12N5O10P2 + CTP C9H12N3O14P3 in the cytosol. Nucleoside-diphosphate kinase (ATP:CDP) (EC 2.7.4.6), encoded by ndkR.
- CTP C9H12N3O14P3 + H2O => CMP C9H12N3O8P + H+ + Diphosphate in the cytosol. Nucleoside triphosphate pyrophosphorylase (ctp) (EC 3.6.1.65, 3.6.1.8, 3.6.1.9), encoded by sll1005.
- 1.73195e-14 2-Hydroxy-3-oxopropanoate [cytosol] + 0.577976 3-(4-Hydroxyphenyl)pyruvate [cytosol] + 2.89493 ATP C10H12N5O13P3 [cytosol] + CMP C9H12N3O8P [cytosol] + 0.577976 L-Glutamate [cytosol] + 78.0422 H2O [cytosol] + 142.895 H+ [cytosol] + 2.35367e-14 H+ [periplasm] + 1.73195e-14 NADH [cytosol] + 0.306789 NADPH [cytosol] + 494 Plastoquinone [thylakoid lumen] + 5.78838 5-Phospho-alpha-D-ribose 1-diphosphate [cytosol] + 7.54952e-15 D-Ribulose 1,5-bisphosphate [cytosol] + 0.905512 Sedoheptulose 1,7-bisphosphate [cytosol] + 5.96935e-14 L-Serine [cytosol] + 2.35367e-14 Spermidine [periplasm] + 494 Succinate [cytosol] + 64.9254 Sucrose C12H22O11 [extracellular space] + 0.306789 Oxidized thioredoxin [cytosol] + 4.78838 Uracil [cytosol] + 72.2417 Urea CH4N2O [cytosol] + 0.84127 Urea CH4N2O [extracellular space] + 1.89493 Zinc [periplasm] => 1.5099e-14 3-Phospho-D-glycerate [cytosol] + 2.89493 ADP C10H12N5O10P2 [cytosol] + 0.577976 2-Oxoglutarate [cytosol] + 72.2417 CO2 [cytosol] + 494 Fumarate [cytosol] + 1.73195e-14 (R)-Glycerate [cytosol] + 1.73195e-14 NAD+ [cytosol] + 0.306789 NADP+ [cytosol] + 145.483 Ammonium [cytosol] + 3.80045 Phosphate [cytosol] + 5.78838 Diphosphate [cytosol] + 494 Plastoquinol [thylakoid lumen] + 5.96935e-14 Pyruvate [cytosol] + Alpha-D-Ribose 5-phosphate [cytosol] + 0.905512 Sedoheptulose 7-phosphate [cytosol] + 2.35367e-14 Spermidine [cytosol] + 64.9254 Sucrose C12H22O11 [periplasm] + 0.306789 Reduced thioredoxin [cytosol] + 0.577976 L-Tyrosine [cytosol] + 5.78838 UMP C9H11N2O9P [cytosol] + 0.84127 Urea CH4N2O [periplasm] + 1.89493 Zinc [cytosol]. Cytosine deaminase (EC 3.5.4.1), encoded by codA and sll1459 and rbcL and rbcS and glpX and ilvA and frdA and sdhB and slr0600 and mmsB and sll0480 and upp and ureA and ureB and ureC and ureD and ureE and ureF and ureG and slr0798 and slr2044 and slr2045 and zntC.
- Reduced thioredoxin + UDP C9H11N2O12P2 => DUDP C9H11N2O11P2 + H2O + Oxidized thioredoxin in the cytosol. Ribonucleoside-diphosphate reductase (UDP) (EC 1.17.4.1), encoded by nrdA and slr0591.
- 26.2551 2-Hydroxy-3-oxopropanoate [cytosol] + 0.188106 3-(4-Hydroxyphenyl)pyruvate [cytosol] + 0.0631645 ADP C10H12N5O10P2 [cytosol] + 1.75615 CO2 [cytosol] + DCTP C9H12N3O13P3 [cytosol] + 0.188106 L-Glutamate [cytosol] + 11.0906 H2O [cytosol] + 30.5729 H+ [cytosol] + 1.43885e-13 H+ [periplasm] + 26.2551 NADH [cytosol] + 7.76697 NADPH [cytosol] + 2361 Plastoquinone [thylakoid lumen] + 1.39686 5-Phospho-alpha-D-ribose 1-diphosphate [cytosol] + 3.23842 D-Ribulose 1,5-bisphosphate [cytosol] + 4.43307 Sedoheptulose 1,7-bisphosphate [cytosol] + 2.42734 L-Serine [cytosol] + 1.43885e-13 Spermidine [periplasm] + 2361 Succinate [cytosol] + 52.0746 Sucrose C12H22O11 [extracellular space] + 7.76697 Oxidized thioredoxin [cytosol] + 1.39686 Uracil [cytosol] + 1.48227 Urea CH4N2O [cytosol] + 1.51587 Urea CH4N2O [extracellular space] + 0.936836 Zinc [periplasm] => 6.47684 3-Phospho-D-glycerate [cytosol] + 0.188106 2-Oxoglutarate [cytosol] + 0.0631645 ATP C10H12N5O13P3 [cytosol] + DUDP C9H11N2O11P2 [cytosol] + 2361 Fumarate [cytosol] + 26.2551 (R)-Glycerate [cytosol] + 26.2551 NAD+ [cytosol] + 7.76697 NADP+ [cytosol] + 6.39188 Ammonium [cytosol] + 5.36991 Phosphate [cytosol] + 1.39686 Diphosphate [cytosol] + 2361 Plastoquinol [thylakoid lumen] + 2.42734 Pyruvate [cytosol] + 4.43307 Sedoheptulose 7-phosphate [cytosol] + 1.43885e-13 Spermidine [cytosol] + 52.0746 Sucrose C12H22O11 [periplasm] + 7.76697 Reduced thioredoxin [cytosol] + 0.188106 L-Tyrosine [cytosol] + 1.39686 UMP C9H11N2O9P [cytosol] + 1.51587 Urea CH4N2O [periplasm] + 0.936836 Zinc [cytosol]. DCTP deaminase (EC 3.5.4.13), encoded by sll1258 and ndkR and rbcL and rbcS and glpX and ilvA and frdA and sdhB and slr0600 and mmsB and sll0480 and upp and ureA and ureB and ureC and ureD and ureE and ureF and ureG and slr0798 and slr2044 and slr2045 and zntC.
- ATP C10H12N5O13P3 + CDP C9H12N3O11P2 + 4.5837e+09 CMP C9H12N3O8P + 6.87555e+09 H+ + 2.29185e+09 Phosphatidylglycerol (dioctadec-6-9-12-trienoyl, n-C18 3) + 2.29185e+09 Phosphatidylglycerol (dioctadec-6-9-12-15-tetraenoyl, n-C18 4) + 4.5837e+09 Phosphate + 2.29185e+09 Sulfoquinovosyldiacylglycerol (n-C18 4) + Reduced thioredoxin + 2.29185e+09 UDP C9H11N2O12P2 <=> 2.29185e+09 1,2-Diacyl-sn-glycerol (dioctadec-6-9-12-15-tetraenoyl, n-C18 4) + ADP C10H12N5O10P2 + 2.29185e+09 CDP-1,2-dioctadec-6-9-12-15-tetraenoylglycerol + 2.29185e+09 CDP-1,2-dioctadec-6-9-12-trienoylglycerol + DCTP C9H12N3O13P3 + 4.5837e+09 Glycerol 3-phosphate + 6.87555e+09 H2O + Oxidized thioredoxin + 2.29185e+09 UDP-6-sulfoquinovose in the cytosol. Nucleoside-diphosphate kinase (ATP:dCDP) (EC 2.7.4.6), encoded by ndkR and pgsA and pgsA and nrdA and slr0591 and slr0384.
- 3.02551 2-Hydroxy-3-oxopropanoate [cytosol] + 3.43149e-14 3-(4-Hydroxyphenyl)pyruvate [cytosol] + AMP C10H12N5O7P [cytosol] + 0.918074 ATP C10H12N5O13P3 [cytosol] + 3.43149e-14 L-Glutamate [cytosol] + 1.91807 H2O [cytosol] + 10.8255 H+ [cytosol] + 2.84205e-13 H+ [periplasm] + 3.02551 NADH [cytosol] + 8.71802 NADPH [cytosol] + 3.19985e-08 Plastoquinone [periplasm] + 2972 Plastoquinone [thylakoid lumen] + 2.08221e-13 5-Phospho-alpha-D-ribose 1-diphosphate [cytosol] + 1.33227e-15 D-Ribulose 1,5-bisphosphate [cytosol] + 1.32349e-23 Sedoheptulose 1,7-bisphosphate [cytosol] + 2.89384 L-Serine [cytosol] + 2.84205e-13 Spermidine [periplasm] + 2972 Succinate [cytosol] + 84.4254 Sucrose C12H22O11 [extracellular space] + 8.71802 Oxidized thioredoxin [cytosol] + 2.08221e-13 Uracil [cytosol] + 2.84217e-14 Urea CH4N2O [cytosol] + 3.19744e-14 Urea CH4N2O [extracellular space] + 0.918074 Zinc [periplasm] => 2.66454e-15 3-Phospho-D-glycerate [cytosol] + Adenine [cytosol] + 0.918074 ADP C10H12N5O10P2 [cytosol] + 3.43149e-14 2-Oxoglutarate [cytosol] + 2.70894e-14 CO2 [cytosol] + 2972 Fumarate [cytosol] + 3.02551 (R)-Glycerate [cytosol] + 3.02551 NAD+ [cytosol] + 8.71802 NADP+ [cytosol] + 2.89384 Ammonium [cytosol] + 0.918074 Phosphate [cytosol] + 2.08221e-13 Diphosphate [cytosol] + 3.19985e-08 Plastoquinol [periplasm] + 2972 Plastoquinol [thylakoid lumen] + 2.89384 Pyruvate [cytosol] + Alpha-D-Ribose 5-phosphate [cytosol] + 1.32349e-23 Sedoheptulose 7-phosphate [cytosol] + 2.84205e-13 Spermidine [cytosol] + 3.43186e-08 Sucrose C12H22O11 [cytosol] + 84.4254 Sucrose C12H22O11 [periplasm] + 8.71802 Reduced thioredoxin [cytosol] + 3.43149e-14 L-Tyrosine [cytosol] + 2.08221e-13 UMP C9H11N2O9P [cytosol] + 3.19744e-14 Urea CH4N2O [periplasm] + 0.918074 Zinc [cytosol]. AMP nucleosidase (EC 3.2.2.4), encoded by rbcL and rbcS and glpX and ilvA and frdA and sdhB and frdA and sdhB and ggtA and slr0529 and slr0530 and slr0531 and slr0600 and mmsB and sll0480 and upp and ureA and ureB and ureC and ureD and ureE and ureF and ureG and slr0798 and slr2044 and slr2045 and zntC.
- CDP C9H12N3O11P2 + 2.29185e+09 H+ + 2.29185e+09 Sulfoquinovosyldiacylglycerol (n-C18 4) + Reduced thioredoxin + 2.29185e+09 UDP C9H11N2O12P2 => 2.29185e+09 1,2-Diacyl-sn-glycerol (dioctadec-6-9-12-15-tetraenoyl, n-C18 4) + DCDP C9H12N3O10P2 + 2.29185e+09 H2O + Oxidized thioredoxin + 2.29185e+09 UDP-6-sulfoquinovose in the cytosol. Ribonucleoside-diphosphate reductase (CDP) (EC 1.17.4.1), encoded by nrdA and slr0591 and slr0384.
- 8.35374 2-Hydroxy-3-oxopropanoate [cytosol] + 2.07558 3-(4-Hydroxyphenyl)pyruvate [cytosol] + 22.0487 ATP C10H12N5O13P3 [cytosol] + 2.07558 L-Glutamate [cytosol] + 128.249 H2O [cytosol] + 177.661 H+ [cytosol] + 5.36757 H+ [periplasm] + 8.35374 NADH [cytosol] + 38.2918 NADPH [cytosol] + 8.20892e-09 Plastoquinone [periplasm] + 1.31278e-12 Plastoquinone [thylakoid lumen] + 2 5-Phospho-alpha-D-ribose 1-diphosphate [cytosol] + 12.9924 D-Ribulose 1,5-bisphosphate [cytosol] + 1.72054e-22 Sedoheptulose 1,7-bisphosphate [cytosol] + 3.14198 L-Serine [cytosol] + 5.36757 Spermidine [periplasm] + 8.21023e-09 Succinate [cytosol] + 58.6654 Sucrose C12H22O11 [extracellular space] + 38.2918 Oxidized thioredoxin [cytosol] + Uracil [cytosol] + 92.208 Urea CH4N2O [cytosol] + 0.666667 Urea CH4N2O [extracellular space] + 21.0487 Zinc [periplasm] => 25.9848 3-Phospho-D-glycerate [cytosol] + 21.0487 ADP C10H12N5O10P2 [cytosol] + 2.07558 2-Oxoglutarate [cytosol] + AMP C10H12N5O7P [cytosol] + 79.2156 CO2 [cytosol] + 8.21023e-09 Fumarate [cytosol] + 8.35374 (R)-Glycerate [cytosol] + 8.35374 NAD+ [cytosol] + 38.2918 NADP+ [cytosol] + 187.558 Ammonium [cytosol] + 21.0487 Phosphate [cytosol] + 3 Diphosphate [cytosol] + 8.20892e-09 Plastoquinol [periplasm] + 1.31278e-12 Plastoquinol [thylakoid lumen] + 3.14198 Pyruvate [cytosol] + Alpha-D-Ribose 5-phosphate [cytosol] + 1.72054e-22 Sedoheptulose 7-phosphate [cytosol] + 5.36757 Spermidine [cytosol] + 1.47982e-08 Sucrose C12H22O11 [cytosol] + 58.6654 Sucrose C12H22O11 [periplasm] + 38.2918 Reduced thioredoxin [cytosol] + 2.07558 L-Tyrosine [cytosol] + UMP C9H11N2O9P [cytosol] + 0.666667 Urea CH4N2O [periplasm] + 21.0487 Zinc [cytosol]. ADPribose diphosphatase (EC 3.6.1.13), encoded by slr1134 and slr0787 and slr0788 and rbcL and rbcS and glpX and ilvA and frdA and sdhB and frdA and sdhB and ggtA and slr0529 and slr0530 and slr0531 and slr0600 and mmsB and sll0480 and upp and ureA and ureB and ureC and ureD and ureE and ureF and ureG and slr0798 and slr2044 and slr2045 and zntC.
- ATP C10H12N5O13P3 + UDP C9H11N2O12P2 <=> ADP C10H12N5O10P2 + UTP C9H11N2O15P3 in the cytosol. Nucleoside-diphosphate kinase (ATP:UDP) (EC 2.7.4.6), encoded by ndkR.
- H2O + UTP C9H11N2O15P3 => H+ + Diphosphate + UMP C9H11N2O9P in the cytosol. Nucleoside triphosphate pyrophosphorylase (utp) (EC 3.6.1.8, 3.6.1.9), encoded by sll1005.
- AMP C10H12N5O7P + H2O => Adenosine + Phosphate in the cytosol. 5'-nucleotidase (AMP) (EC 3.1.3.5), encoded by sll1459.
- GDP C10H12N5O11P2 + H+ + Phosphoenolpyruvate => GTP C10H12N5O14P3 + Pyruvate in the cytosol. Pyruvate kinase(3) (EC 2.7.1.40), encoded by pykF.
- GTP C10H12N5O14P3 + H2O => GMP C10H12N5O8P + H+ + Diphosphate in the cytosol. Nucleoside triphosphate pyrophosphorylase (gtp) (EC 3.6.1.-, 3.6.1.8, 3.6.1.9), encoded by sll1005.
- ATP C10H12N5O13P3 + GDP C10H12N5O11P2 <=> ADP C10H12N5O10P2 + GTP C10H12N5O14P3 in the cytosol. Nucleoside-diphosphate kinase (ATP:GDP) (EC 2.7.4.6), encoded by ndkR.

Genes: pykF, sll1258, ndkR, rbcL, rbcS, glpX, ilvA, frdA, sdhB, slr0600, mmsB, sll0480, upp, ureA, ureB, ureC, ureD, ureE, ureF, ureG, slr0798, slr2044, slr2045, zntC, nrdA, slr0591, codA, sll1459, ggtA, slr0529, slr0530, slr0531, panC_kcy, sll1005, pgsA, slr0384, slr1134, slr0787, slr0788